Andres (Talon-Jost/SynCom): ubiquinol-9 biosynthesis (prokaryotic)
Organism: an organism or community that the file does not name
12 reactions and 4 genes.

reaction | equation | compartment | EC | gene rule | PMID
rxn03391_c0: rxn03391 | S-Adenosyl-L-methionine + 2-Hexaprenyl-6-methoxy-1,4-benzoquinone → H+ + S-Adenosyl-homocysteine + 2-Hexaprenyl-3-methyl-6-methoxy-1,4-benzoquinone | cytosol | 2.1.1.201 | gnl_DSMZ_unitig_0_quiver_consensus_505190_504423 | -
rxn03395_c0: S-adenosyl-L-methionine:3-(all-trans-octaprenyl)benzene-1,2-diol 2-O-methyltransferase | S-Adenosyl-L-methionine + 2-Octaprenyl-6-hydroxyphenol ⇌ H+ + S-Adenosyl-homocysteine + 2-Octaprenyl-6-methoxyphenol | cytosol | 2.1.1.222 | gnl_DSMZ_unitig_0_quiver_consensus_4983564_4984256 | -
rxn05003_c0: S-adenosyl-L-methionine:2-nonaprenyl-3-methyl-5-hydroxy-6-methoxy-1,4-benzoquinone 3-O-methyltransferase | S-Adenosyl-L-methionine + 3-Demethylubiquinone-9 ⇌ S-Adenosyl-homocysteine + Ubiquinone-9 | cytosol | 2.1.1.64 | gnl_DSMZ_unitig_0_quiver_consensus_4983561_4984253 | -
rxn08353_c0: 5-demethylubiquinone-8 methyltransferase | S-Adenosyl-L-methionine + 2-Octaprenyl-3-methyl-5-hydroxy-6-methoxy-1,4-benzoquinol ⇌ H+ + S-Adenosyl-homocysteine + Ubiquinol-8 | cytosol | 2.1.1.64 | gnl_DSMZ_unitig_0_quiver_consensus_4983561_4984253 | -
rxn11946_c0: 3-demethylubiquinone-9 3-o-methyltransferase | S-Adenosyl-L-methionine + 2-Octaprenyl-3-methyl-5-hydroxy-6-methoxy-1,4-benzoquinone ⇌ H+ + S-Adenosyl-homocysteine + Ubiquinone-8 | cytosol | 2.1.1.64 | gnl_DSMZ_unitig_0_quiver_consensus_4983561_4984253 | -
rxn14029_c0: S-adenosyl-L-methionine:3-polyprenylcatechol 1-O-methyltransferase | S-Adenosyl-L-methionine + 3-Polyprenylcatechol ⇌ H+ + S-Adenosyl-homocysteine + 2-Polyprenyl-6-methoxyphenol | cytosol | 2.1.1.222 | gnl_DSMZ_unitig_0_quiver_consensus_4983564_4984256 | -
rxn15785_c0: R08781 | S-Adenosyl-L-methionine + 2-Polyprenyl-3-methyl-5-hydroxy-6-methoxy-1,4-benzoquinone ⇌ H+ + S-Adenosyl-homocysteine + Q | cytosol | 2.1.1.64 | gnl_DSMZ_unitig_0_quiver_consensus_4983561_4984253 | -
rxn03397_c0 | S-Adenosyl-L-methionine + 2-Octaprenyl-6-methoxy-1,4-benzoquinone → H+ + S-Adenosyl-homocysteine + 2-Octaprenyl-3-methyl-6-methoxy-1,4-benzoquinone | cytosol | 2.1.1.201 | gnl_DSMZ_unitig_0_quiver_consensus_505190_504423 | -
rxn03894_c0: rxn03894 | 4-Hydroxybenzoate + all-trans-Hexaprenyl diphosphate → PPi + H+ + 3-Hexaprenyl-4-hydroxybenzoate | cytosol | 2.5.1.39 | gnl_DSMZ_unitig_0_quiver_consensus_6925893_6926720 | -
rxn05034_c0: solanesyl-diphosphate:4-hydroxybenzoate nonaprenyltransferase | 4-Hydroxybenzoate + Solanesyl diphosphate → PPi + H+ + Nonaprenyl-4-hydroxybenzoate | cytosol | 2.5.1.39 | gnl_DSMZ_unitig_0_quiver_consensus_6925893_6926720 | -
rxn09039_c0: 2-Octaprenyl-6-methoxy-benzoquinol methylase | S-Adenosyl-L-methionine + 2-Octaprenyl-6-methoxy-1,4-benzoquinol → H+ + S-Adenosyl-homocysteine + 2-Octaprenyl3-methyl-6-methoxy- 1,4-benzoquinol | cytosol | 2.1.1.201 | gnl_DSMZ_unitig_0_quiver_consensus_505190_504423 | -
rxn15783_c0: R08774 | S-Adenosyl-L-methionine + 2-Polyprenyl-6-methoxy-1,4-benzoquinone → H+ + S-Adenosyl-homocysteine + 2-Polyprenyl-3-methyl-6-methoxy-1,4-benzoquinone | cytosol | 2.1.1.201 | gnl_DSMZ_unitig_0_quiver_consensus_505190_504423 | -

Genes: gnl_DSMZ_unitig_0_quiver_consensus_505190_504423, gnl_DSMZ_unitig_0_quiver_consensus_4983564_4984256, gnl_DSMZ_unitig_0_quiver_consensus_6925893_6926720, gnl_DSMZ_unitig_0_quiver_consensus_4983561_4984253